superpathway of chorismate metabolism in Lactiplantibacillus plantarum
Subsystem of Lactobacillus plantarum strain FBR6 (Tjmoutinho/Lactobacillus), a genome-scale metabolic model of Lactiplantibacillus plantarum. It holds 3 reactions and 2 genes.
The model file names no subsystems; reactions are grouped by the subsystem or pathway that their identifiers have in BiGG, VMH, KEGG or MetaCyc, so a group may be only a fragment of its pathway.

1. GTP 7,8-8,9-dihydrolase, EC 3.5.4.16
   H2O + GTP -> Formate + H+ + 7,8-Dihydroneopterin 3'-triphosphate  (cytosol)
   Genes: 1590_._198_._peg_._784 or 1590_._198_._peg_._1639

2. 1,4-dihydroxy-2-naphthoate octaprenyltransferase, EC 2.5.1.74
   1-4-Dihydroxy-2-naphthoate + Farnesylfarnesylgeraniol -> CO2 + PPi + 2-Demethylmenaquinol 8  (cytosol)

3. S-adenosylmethione:2-demthylmenaquinole methyltransferase (menaquinone 8), EC 2.1.1.163
   S-Adenosyl-L-methionine + 2-Demethylmenaquinol 8 -> S-Adenosyl-homocysteine + H+ + Menaquinol 8  (cytosol)